Gut microbiome atlas model msp_1365: genome-scale metabolic model of Megasphaera sp. UBA1696 (metagenomic species pangenome msp_1365)
An automatically built model of a metagenomic species pangenome from the Human Gut Microbiome Atlas. It has no gene rules.

The model has 1627 reactions, 1644 metabolites and 0 genes. Metabolites by compartment: cytosol 1493, boundary 150, extracellularC 1.
The model file names no subsystems; reactions are grouped by the subsystem or pathway that their identifiers have in BiGG, VMH, KEGG or MetaCyc, so a group may be only a fragment of its pathway.

Subsystems (reactions, genes):
- Reactions with no subsystem: 460, 0
- Transport: 161, 0
- Exchange and demand reactions: 140, 0
- Purine metabolism: 58, 0
- Pyrimidine metabolism: 47, 0
- Porphyrin and chlorophyll metabolism: 39, 0
- Fatty acid biosynthesis: 34, 0
- Cysteine and methionine metabolism: 28, 0
- Arginine and proline metabolism: 24, 0
- Nicotinate and nicotinamide metabolism: 19, 0
- Glycine, serine and threonine metabolism: 18, 0
- Phenylalanine, tyrosine and tryptophan biosynthesis: 18, 0
- Glycolysis / Gluconeogenesis: 17, 0
- Pentose phosphate pathway: 17, 0
- Folate biosynthesis: 16, 0
- Lipopolysaccharide biosynthesis: 16, 0
- Aminoacyl-tRNA biosynthesis: 16, 0
- Starch and sucrose metabolism: 15, 0
- Terpenoid backbone biosynthesis: 15, 0
- Amino sugar and nucleotide sugar metabolism: 14, 0
- Fructose and mannose metabolism: 14, 0
- One carbon pool by folate: 14, 0
- Pyruvate metabolism: 13, 0
- Alanine, aspartate and glutamate metabolism: 13, 0
- Pentose and glucuronate interconversions: 13, 0
- Glyoxylate and dicarboxylate metabolism: 13, 0
- Lysine biosynthesis: 13, 0
- Glycerolipid metabolism: 12, 0
- Butanoate metabolism: 12, 0
- Galactose metabolism: 11, 0
- Ubiquinone and other terpenoid-quinone biosynthesis: 11, 0
- Histidine metabolism: 11, 0
- Pantothenate and CoA biosynthesis: 10, 0
- Fatty Acid Degradation: 10, 0
- Glycerophospholipid metabolism: 10, 0
- Propanoate metabolism: 10, 0
- Cyanoamino acid metabolism: 9, 0
- Valine, leucine and isoleucine biosynthesis: 9, 0
- Tyrosine metabolism: 9, 0
- Drug metabolism - other enzymes: 9, 0
- Glutathione metabolism: 8, 0
- Nitrogen metabolism: 8, 0
- Riboflavin metabolism: 8, 0
- Citrate cycle (TCA cycle): 8, 0
- Valine, leucine and isoleucine degradation: 8, 0
- Peptidoglycan biosynthesis: 8, 0
- Vitamin B6 metabolism: 7, 0
- Phenylalanine metabolism: 7, 0
- Thiamine metabolism: 7, 0
- Ascorbate and aldarate metabolism: 7, 0
- Methane metabolism: 6, 0
- Streptomycin biosynthesis: 6, 0
- Aminobenzoate degradation: 6, 0
- Steroid hormone biosynthesis: 6, 0
- Chloroalkane and chloroalkene degradation: 6, 0
- Sulfur metabolism: 5, 0
- Biotin metabolism: 4, 0
- Benzoate degradation: 4, 0
- Tryptophan metabolism: 4, 0
- Selenocompound metabolism: 4, 0
- Primary bile acid biosynthesis: 4, 0
- Retinol metabolism: 4, 0
- Taurine and hypotaurine metabolism: 3, 0
- D-Glutamine and D-glutamate metabolism: 3, 0
- beta-Alanine metabolism: 3, 0
- Inositol phosphate metabolism: 3, 0
- Styrene degradation: 3, 0
- Arachidonic acid metabolism: 3, 0
- alpha-Linolenic acid metabolism: 3, 0
- Nitrotoluene degradation: 3, 0
- D-Alanine metabolism: 2, 0
- Synthesis and degradation of ketone bodies: 2, 0
- Lysine degradation: 2, 0
- Carbon fixation in photosynthetic organisms: 2, 0
- Fatty acid elongation: 2, 0
- L-idonate degradation: 2, 0
- C5-Branched dibasic acid metabolism: 2, 0
- Steroid biosynthesis: 2, 0
- Phenylpropanoid biosynthesis: 2, 0
- Butirosin and neomycin biosynthesis: 2, 0
- arsenate detoxification III (mycothiol): 2, 0
- Limonene and pinene degradation: 2, 0
- Naphthalene degradation: 2, 0
- adenosylcobalamin biosynthesis II (aerobic): 2, 0
- tetrahydropteridine recycling: 2, 0
- (aminomethyl)phosphonate degradation: 1, 0
- pyruvate fermentation to acetate and lactate I: 1, 0
- superpathway of chorismate metabolism: 1, 0
- S-methyl-5-thio-alpha-D-ribose 1-phosphate degradation II: 1, 0
- guaiacol biosynthesis: 1, 0
- beta-alanine biosynthesis II: 1, 0
- glycerol degradation V: 1, 0
- Sphingolipid metabolism: 1, 0
- superpathway of (Kdo)2-lipid A biosynthesis: 1, 0
- 4-hydroxyphenylacetate degradation: 1, 0
- sedoheptulose bisphosphate bypass: 1, 0
- L-lysine biosynthesis I: 1, 0
- phenylmercury acetate degradation: 1, 0
- methylglyoxal degradation VI: 1, 0
- superpathway of seleno-compound metabolism: 1, 0
- Caprolactam degradation: 1, 0
- arachidonate metabolites biosynthesis: 1, 0
- D-Arginine and D-ornithine metabolism: 1, 0
- poly(ribitol phosphate) wall teichoic acid biosynthesis I (B. subtilis): 1, 0
- acetyl-CoA fermentation to butanoate II: 1, 0
- Biosynthesis of ansamycins: 1, 0
- Biosynthesis of vancomycin group antibiotics: 1, 0
- oxalate degradation II: 1, 0
- long-chain fatty acid activation: 1, 0
- N-Glycan biosynthesis: 1, 0
- S-adenosyl-L-methionine cycle I: 1, 0
- Ether lipid metabolism: 1, 0
- Glycosphingolipid biosynthesis - ganglio series: 1, 0
- Penicillin and cephalosporin biosynthesis: 1, 0
- UREA CYCLE: 1, 0
- Biosynthesis of unsaturated fatty acids: 1, 0
- enterobacterial common antigen biosynthesis: 1, 0
- superpathway of cytosolic glycolysis (plants), pyruvate dehydrogenase and TCA cycle: 1, 0
- superpathway of fatty acid biosynthesis II (plant): 1, 0
- superpathway of phospholipid biosynthesis I (bacteria): 1, 0
- Phosphonate and phosphinate metabolism: 1, 0
- sulfide oxidation III (persulfide dioxygenase): 1, 0
- ketogluconate metabolism: 1, 0
- ATP biosynthesis: 1, 0
- L-leucine degradation I: 1, 0

Biomass reaction Biomass_Bacteria: 54.613 H2O + 59.98 ATP + 0.001787 NAD + 4.5e-05 NADH + 0.000335 NADPH + 0.000112 NADP + 0.000168 CoA + 0.01128 NH3 + 0.000223 FAD + 0.000223 Pyridoxal phosphate + 0.000223 S-Adenosyl-L-methionine + 0.000279 Acetyl-CoA + 0.2557 L-Glutamate + 0.000223 Heme + 0.003008 Mn2+ + 0.5953 Glycine + 0.003008 Zn2+ + 0.4991 L-Alanine + 0.2091 GTP + 0.3334 L-Lysine + 0.2342 L-Aspartate + 0.000223 GSH + 0.00376 Sulfate + 0.2874 L-Arginine + 0.1298 CTP + 0.2557 L-Glutamine + 0.2097 L-Serine + 0.000223 TPP + 0.003008 Cu2+ + 0.1493 L-Methionine + 0.1401 UTP + 0.004512 Ca2+ + 0.05523 L-Tryptophan + 0.18 L-Phenylalanine + 0.134 L-Tyrosine + 3.1e-05 Malonyl-CoA + 9.8e-05 Succinyl-CoA + 0.08899 L-Cysteine + 0.000223 Tetrahydrofolate + 0.004512 Cl- + 0.4378 L-Leucine + 0.02481 dATP + 0.03327 Putrescine + 0.0921 L-Histidine + 0.000223 5-10-Methylenetetrahydrofolate + 0.2148 L-Proline + 0.2342 L-Asparagine + 0.003008 Co2+ + 0.4119 L-Valine + 0.2465 L-Threonine + 0.000223 10-Formyltetrahydrofolate + 0.000223 Chorismate + 0.000223 Riboflavin + 0.02561 dGTP + 0.007519 Mg + 0.006744 Spermidine + 0.2823 L-Isoleucine + 0.000223 5-Methyltetrahydrofolate + 0.02561 dCTP + 0.02481 TTP + 0.000223 Siroheme + 5.5e-05 Bactoprenyl diphosphate + 0.006767 Fe2+ + 0.006767 fe3 + 0.001345 two linked disacharide tripeptide murein units (uncrosslinked, middle of chain) + 0.000605 two disacharide linked murein units, tripeptide crosslinked tetrapeptide (A2pm->D-ala) (middle of chain) + 0.005381 two linked disacharide tetrapeptide murein units (uncrosslinked, middle of chain) + 0.005448 two disacharide linked murein units, tetrapeptide corsslinked tetrapeptide (A2pm->D-ala) (middle of chain) + 0.000673 three disacharide linked murein units (tetrapeptide crosslinked tetrapeptide (A2pm->D-ala) & tetrapeptide corsslinked tetrapeptide (A2pm->D-ala)) (middle of chain) => 59.81 ADP + 58.8062 Phosphate + 0.7498 PPi + 59.81 H+ + Biomass